A KEGG organism pathway
Organism: Chryseobacterium sp. 6424 (Prokaryotes > Bacteria > Bacteroidota > Chryseobacterium)
Derived from the reference map by orthology, which does not show that the pathway is active here.

## Reactions
  3-Oxo-OPC8-CoA => OPC6-CoA. OPC6-CoA + Acetyl-CoA <=> CoA + 3-Oxo-OPC8-CoA (R07891, EC 2.3.1.16). Catalysed by acetyl-CoA acyltransferase: CO230_07005.
  3-Oxo-OPC6-CoA => OPC4-CoA. OPC4-CoA + Acetyl-CoA <=> CoA + 3-Oxo-OPC6-CoA (R07895, EC 2.3.1.16). Catalysed by acetyl-CoA acyltransferase: CO230_07005.
  3-Oxo-OPC4-CoA => (+)-7-Isojasmonic acid CoA. (+)-7-Isojasmonic acid CoA + Acetyl-CoA <=> CoA + 3-Oxo-OPC4-CoA (R07899, EC 2.3.1.16). Catalysed by acetyl-CoA acyltransferase: CO230_07005.

Name of this pathway: alpha-Linolenic acid metabolism - Chryseobacterium sp. 6424
KEGG pathway chrz00592
Class: Metabolism > Lipid metabolism
